Stickland Reaction in an organism or community that the file does not name
Subsystem of 946 (emmaatlls/git_repository_emma), a genome-scale metabolic model of an organism or community that the file does not name. It holds 3 reactions and 2 genes.
The model file names no subsystems; reactions are grouped by the subsystem or pathway that their identifiers have in BiGG, VMH, KEGG or MetaCyc, so a group may be only a fragment of its pathway.

reaction | equation | compartment | EC | gene rule | PMID
Branched-chain-amino-acid transaminase | (S)-3-Methyl-2-oxopentanoate + L-Glutamate <=> 2-Oxoglutarate + L-Isoleucine | cytosol | - | DJGOON_02062 | -
D-alanine transaminase | 2-Oxoglutarate + D-Alanine <=> D-Glutamate + Pyruvate | cytosol | 2.6.1.21 | DJGOON_01364 | -
OIVD2E | (S)-3-Methyl-2-oxopentanoate + CoA + 4 H+ + NAD+ => CO2 + 2-methylbutanoyl-CoA + NADH | cytosol | - | - | -

Genes: DJGOON_01364, DJGOON_02062